A KEGG organism pathway
Organism: Rugamonas sp. DEMB1 (Prokaryotes > Bacteria > Betaproteobacteria > Rugamonas) (part 2 of 2)
Derived from the reference map by orthology, which does not show that the pathway is active here.

Reaction sequence 12
Step 5: 2-Polyprenyl-6-hydroxyphenol => 2-Polyprenyl-6-methoxyphenol. 2-Polyprenyl-6-hydroxyphenol + S-Adenosyl-L-methionine <=> 2-Polyprenyl-6-methoxyphenol + S-Adenosyl-L-homocysteine (R08769, EC 2.1.1.222). Catalysed by 2-polyprenyl-6-hydroxyphenyl methylase / 3-demethylubiquinone-9 3-methyltransferase: ubiG (QC826_21890).
Step 6: 2-Polyprenyl-6-methoxyphenol => 2-Methoxy-6-all-trans-polyprenyl-1,4-benzoquinol. 2-Polyprenyl-6-methoxyphenol + Oxygen <=> 2-Methoxy-6-all-trans-polyprenyl-1,4-benzoquinol + H2O (R12658, EC 1.14.13.-). Catalysed by 2-octaprenyl-6-methoxyphenol hydroxylase: QC826_00640.
Step 7: 2-Methoxy-6-all-trans-polyprenyl-1,4-benzoquinol => 5-Methoxy-2-methyl-3-(all-trans-polyprenyl)benzene-1,4-diol. S-Adenosyl-L-methionine + 2-Methoxy-6-all-trans-polyprenyl-1,4-benzoquinol <=> S-Adenosyl-L-homocysteine + 5-Methoxy-2-methyl-3-(all-trans-polyprenyl)benzene-1,4-diol (R09737, EC 2.1.1.201). Catalysed by demethylmenaquinone methyltransferase / 2-methoxy-6-polyprenyl-1,4-benzoquinol methylase: ubiE (QC826_26710).
Step 8: 5-Methoxy-2-methyl-3-(all-trans-polyprenyl)benzene-1,4-diol => 3-Demethylubiquinol. 5-Methoxy-2-methyl-3-(all-trans-polyprenyl)benzene-1,4-diol + Reduced acceptor + Oxygen <=> 3-Demethylubiquinol + Acceptor + H2O (R12067, EC 1.14.99.60). Catalysed by 3-demethoxyubiquinol 3-hydroxylase: coq7 (QC826_24840).
Step 9: 3-Demethylubiquinol => Ubiquinol. S-Adenosyl-L-methionine + 3-Demethylubiquinol <=> S-Adenosyl-L-homocysteine + Ubiquinol (R12657, EC 2.1.1.64). Catalysed by 2-polyprenyl-6-hydroxyphenyl methylase / 3-demethylubiquinone-9 3-methyltransferase: ubiG.

Reaction sequence 13 (genes listed for only part of it)
Step 1: GTP => 2,5-Diamino-6-(5-phospho-D-ribosylamino)pyrimidin-4(3H)-one. GTP + 4 H2O <=> Formate + 2,5-Diamino-6-(5-phospho-D-ribosylamino)pyrimidin-4(3H)-one + 2 Orthophosphate (R00425, EC 3.5.4.25). Catalysed by GTP cyclohydrolase II: ribA (QC826_08335).
Step 2: 2,5-Diamino-6-(5-phospho-D-ribosylamino)pyrimidin-4(3H)-one => 5-Amino-6-(5'-phosphoribosylamino)uracil. Reaction R03459. No gene is listed for this step.
Step 3: 5-Amino-6-(5'-phosphoribosylamino)uracil => 5-Amino-6-(5'-phospho-D-ribitylamino)uracil. Reaction R03458. No gene is listed for this step.
Step 4: 5-Amino-6-(5'-phospho-D-ribitylamino)uracil => 5-Amino-6-(1-D-ribitylamino)uracil. 5-Amino-6-(5'-phospho-D-ribitylamino)uracil + H2O <=> 5-Amino-6-(1-D-ribitylamino)uracil + Orthophosphate (R07280, EC 3.1.3.104). Catalysed by FMN hydrolase / 5-amino-6-(5-phospho-D-ribitylamino)uracil phosphatase: QC826_00700.
Step 5: New starting compound: D-Ribulose 5-phosphate => L-3,4-Dihydroxybutan-2-one 4-phosphate. D-Ribulose 5-phosphate <=> L-3,4-Dihydroxybutan-2-one 4-phosphate + Formate (R07281, EC 4.1.99.12). Catalysed by 3,4-dihydroxy 2-butanone 4-phosphate synthase: ribB (QC826_08630).
Step 6: 5-Amino-6-(1-D-ribitylamino)uracil + L-3,4-Dihydroxybutan-2-one 4-phosphate => 6,7-Dimethyl-8-(D-ribityl)lumazine. 5-Amino-6-(1-D-ribitylamino)uracil + L-3,4-Dihydroxybutan-2-one 4-phosphate <=> 6,7-Dimethyl-8-(D-ribityl)lumazine + 2 H2O + Orthophosphate (R04457, EC 2.5.1.78). Catalysed by 6,7-dimethyl-8-ribityllumazine synthase: ribH (QC826_20395).
Step 7: 6,7-Dimethyl-8-(D-ribityl)lumazine => Riboflavin. 2 6,7-Dimethyl-8-(D-ribityl)lumazine <=> Riboflavin + 5-Amino-6-(1-D-ribitylamino)uracil (R00066, EC 2.5.1.9). Catalysed by riboflavin synthase: QC826_20425.
Step 8: Riboflavin => FMN. ATP + Riboflavin <=> ADP + FMN (R00549, EC 2.7.1.26). Catalysed by riboflavin kinase / FMN adenylyltransferase: QC826_05140.
Step 9: FMN => FAD. ATP + FMN <=> Diphosphate + FAD (R00161, EC 2.7.7.2). Catalysed by riboflavin kinase / FMN adenylyltransferase: QC826_05140.

Reaction sequence 14 (genes listed for only part of it)
Step 1: L-Glutamyl-tRNA(Glu) => (S)-4-Amino-5-oxopentanoate. Reaction R04109 (hemA), as in step 2 of reaction sequence 9.
Step 2: (S)-4-Amino-5-oxopentanoate => 5-Aminolevulinate. Reaction R02272 (QC826_01400, hemL), as in step 3 of reaction sequence 9.
Step 3: 5-Aminolevulinate => Porphobilinogen. Reaction R00036 (hemB), as in step 4 of reaction sequence 9.
Step 4: Porphobilinogen => Hydroxymethylbilane. Reaction R00084. No gene is listed for this step.
Step 5: Hydroxymethylbilane => Uroporphyrinogen III. Reaction R03165 (QC826_18910), as in step 6 of reaction sequence 9.
Step 6: Uroporphyrinogen III => Coproporphyrinogen III. Reaction R03197 (hemE), as in step 7 of reaction sequence 9.
Step 7: Coproporphyrinogen III => Coproporphyrin III. Coproporphyrinogen III + 3 Oxygen <=> Coproporphyrin III + 3 Hydrogen peroxide (R04178, EC 1.3.3.15). Catalysed by protoporphyrinogen/coproporphyrinogen III oxidase: QC826_17585.
Step 8: Coproporphyrin III => Fe-coproporphyrin III. Fe-coproporphyrin III + 2 H+ <=> Coproporphyrin III + Fe2+ (R11329, EC 4.99.1.9). Catalysed by protoporphyrin/coproporphyrin ferrochelatase: hemH.
Step 9: Fe-coproporphyrin III => Heme. Reaction R11522. No gene is listed for this step.

Reaction sequence 15 (genes listed for only part of it)
Step 1: Chorismate <=> 4-Hydroxybenzoate. Reaction R01302 (QC826_02765), as in step 1 of reaction sequence 12.
Step 2: 4-Hydroxybenzoate + all-trans-Polyprenyl diphosphate => 4-Hydroxy-3-polyprenylbenzoate. Reaction R05000. No gene is listed for this step.
Step 3: 4-Hydroxy-3-polyprenylbenzoate => 2-Polyprenylphenol. Reaction R04985 (ubiD, QC826_30045), as in step 3 of reaction sequence 12.
Step 4: 2-Polyprenylphenol => 2-Polyprenyl-6-hydroxyphenol. 2-Polyprenylphenol + Prephenate + Acceptor <=> 2-Polyprenyl-6-hydroxyphenol + Phenylpyruvate + CO2 + Reduced acceptor (R13439, EC 1.97.1.15). Catalysed by 2-(all-trans-polyprenyl)phenol 6-hydroxylase (prephenate) UbiU: QC826_09600; 2-(all-trans-polyprenyl)phenol 6-hydroxylase (prephenate) UbiV: QC826_09605.
Step 5: 2-Polyprenyl-6-hydroxyphenol => 2-Polyprenyl-6-methoxyphenol. Reaction R08769 (ubiG), as in step 5 of reaction sequence 12.
Step 6: 2-Polyprenyl-6-methoxyphenol => 2-Methoxy-6-all-trans-polyprenyl-1,4-benzoquinol. 2-Polyprenyl-6-methoxyphenol + Prephenate + Acceptor <=> 2-Methoxy-6-all-trans-polyprenyl-1,4-benzoquinol + Phenylpyruvate + CO2 + Reduced acceptor (R13440, EC 1.97.1.15). Catalysed by 2-(all-trans-polyprenyl)phenol 6-hydroxylase (prephenate) UbiU: QC826_09600; 2-(all-trans-polyprenyl)phenol 6-hydroxylase (prephenate) UbiV: QC826_09605.
Step 7: 2-Methoxy-6-all-trans-polyprenyl-1,4-benzoquinol => 5-Methoxy-2-methyl-3-(all-trans-polyprenyl)benzene-1,4-diol. Reaction R09737 (ubiE), as in step 7 of reaction sequence 12.
Step 8: 5-Methoxy-2-methyl-3-(all-trans-polyprenyl)benzene-1,4-diol => 3-Demethylubiquinol. 5-Methoxy-2-methyl-3-(all-trans-polyprenyl)benzene-1,4-diol + Prephenate + Acceptor <=> 3-Demethylubiquinol + Phenylpyruvate + CO2 + Reduced acceptor (R13441, EC 1.97.1.15). Catalysed by 2-(all-trans-polyprenyl)phenol 6-hydroxylase (prephenate) UbiU: QC826_09600; 2-(all-trans-polyprenyl)phenol 6-hydroxylase (prephenate) UbiV: QC826_09605.
Step 9: 3-Demethylubiquinol => Ubiquinol. Reaction R12657 (ubiG), as in step 9 of reaction sequence 12.

Reaction sequence 16
Step 1: L-Glutamine => Carbamoyl phosphate. 2 ATP + L-Glutamine + HCO3- + H2O <=> 2 ADP + Orthophosphate + L-Glutamate + Carbamoyl phosphate (R00575, EC 6.3.5.5). Catalysed by carbamoyl-phosphate synthase large subunit: carB (QC826_18190).
Step 2: Carbamoyl phosphate => N-Carbamoyl-L-aspartate. Carbamoyl phosphate + L-Aspartate <=> Orthophosphate + N-Carbamoyl-L-aspartate (R01397, EC 2.1.3.2). Catalysed by aspartate carbamoyltransferase catalytic subunit: QC826_02885.
Step 3: N-Carbamoyl-L-aspartate => (S)-Dihydroorotate. (S)-Dihydroorotate + H2O <=> N-Carbamoyl-L-aspartate (R01993, EC 3.5.2.3). Catalysed by dihydroorotase: pyrC (QC826_00205), QC826_02890.
Step 4: (S)-Dihydroorotate => Orotate. (S)-Dihydroorotate + Quinone <=> Orotate + Hydroquinone (R01868, EC 1.3.5.2). Catalysed by dihydroorotate dehydrogenase: QC826_05045.
Step 5: Orotate + 5-Phospho-alpha-D-ribose 1-diphosphate => Orotidine 5'-phosphate. Orotidine 5'-phosphate + Diphosphate <=> Orotate + 5-Phospho-alpha-D-ribose 1-diphosphate (R01870, EC 2.4.2.10). Catalysed by orotate phosphoribosyltransferase: pyrE (QC826_25140).
Step 6: Orotidine 5'-phosphate => UMP. Orotidine 5'-phosphate <=> UMP + CO2 (R00965, EC 4.1.1.23). Catalysed by orotidine-5'-phosphate decarboxylase: pyrF (QC826_22550).

Reaction sequence 17 (genes listed for only part of it)
Step 1: IMP => N6-(1,2-Dicarboxyethyl)-AMP. GTP + IMP + L-Aspartate <=> GDP + Orthophosphate + N6-(1,2-Dicarboxyethyl)-AMP (R01135, EC 6.3.4.4). Catalysed by adenylosuccinate synthase: QC826_07445.
Step 2: N6-(1,2-Dicarboxyethyl)-AMP => AMP. Reaction R01083. No gene is listed for this step.
Step 3: AMP => ADP. ATP + AMP <=> 2 ADP (R00127, EC 2.7.4.3). Catalysed by adenylate kinase: adk (QC826_21540).
Step 4: ADP => ATP. ATP + NDP <=> ADP + Nucleoside triphosphate (R00331, EC 2.7.4.6). Catalysed by nucleoside-diphosphate kinase: ndk.

Reaction sequence 18 (genes listed for only part of it)
Step 1: L-Valine <=> 3-Methyl-2-oxobutanoic acid. L-Valine + 2-Oxoglutarate <=> 3-Methyl-2-oxobutanoic acid + L-Glutamate (R01214, EC 2.6.1.42). Catalysed by branched-chain amino acid aminotransferase: QC826_11560.
Step 2: 3-Methyl-2-oxobutanoic acid => 2-Dehydropantoate. 5,10-Methylenetetrahydrofolate + 3-Methyl-2-oxobutanoic acid + H2O <=> Tetrahydrofolate + 2-Dehydropantoate (R01226, EC 2.1.2.11). Catalysed by 3-methyl-2-oxobutanoate hydroxymethyltransferase: panB (QC826_01405).
Step 3: 2-Dehydropantoate => (R)-Pantoate. (R)-Pantoate + NADP+ <=> 2-Dehydropantoate + NADPH + H+ (R02472, EC 1.1.1.169). Catalysed by 2-dehydropantoate 2-reductase: QC826_04015, QC826_18000.
Step 4: New starting compound: L-Aspartate => beta-Alanine. Reaction R00489. No gene is listed for this step.
Step 5: (R)-Pantoate + beta-Alanine => Pantothenate. Reaction R02473. No gene is listed for this step.

Reaction sequence 19 (genes listed for only part of it)
Step 1: Pantothenate => D-4'-Phosphopantothenate. ATP + Pantothenate <=> ADP + D-4'-Phosphopantothenate (R03018, EC 2.7.1.33). Catalysed by type III pantothenate kinase: QC826_25060.
Step 2: D-4'-Phosphopantothenate => (R)-4'-Phosphopantothenoyl-L-cysteine. Reaction R04230 or R04231. No gene is listed for this step.
Step 3: (R)-4'-Phosphopantothenoyl-L-cysteine => Pantetheine 4'-phosphate. Reaction R03269. No gene is listed for this step.
Step 4: Pantetheine 4'-phosphate => Dephospho-CoA. ATP + Pantetheine 4'-phosphate <=> Diphosphate + Dephospho-CoA (R03035, EC 2.7.7.3). Catalysed by pantetheine-phosphate adenylyltransferase: coaD (QC826_29300).
Step 5: Dephospho-CoA => CoA. ATP + Dephospho-CoA <=> ADP + CoA (R00130, EC 2.7.1.24). Catalysed by dephospho-CoA kinase: coaE (QC826_24020).

Reaction sequence 20 (genes listed for only part of it)
Step 1: Glycine + NAD+ => ADP-5-ethyl-4-methylthiazole-2-carboxylate. Reaction R12026. No gene is listed for this step.
Step 2: ADP-5-ethyl-4-methylthiazole-2-carboxylate => 2-(2-Carboxy-4-methylthiazol-5-yl)ethyl phosphate. Reaction R10711. No gene is listed for this step.
Step 3: New starting compound: Aminoimidazole ribotide => 4-Amino-2-methyl-5-(phosphooxymethyl)pyrimidine. Reaction R03472. No gene is listed for this step.
Step 4: 4-Amino-2-methyl-5-(phosphooxymethyl)pyrimidine => 4-Amino-5-hydroxymethyl-2-methylpyrimidine diphosphate. ATP + 4-Amino-2-methyl-5-(phosphooxymethyl)pyrimidine <=> ADP + 4-Amino-5-hydroxymethyl-2-methylpyrimidine diphosphate (R04509, EC 2.7.4.7). Catalysed by hydroxymethylpyrimidine/phosphomethylpyrimidine kinase: QC826_02815, QC826_24690.
Step 5: 4-Amino-5-hydroxymethyl-2-methylpyrimidine diphosphate + 2-(2-Carboxy-4-methylthiazol-5-yl)ethyl phosphate => Thiamin monophosphate. 4-Amino-5-hydroxymethyl-2-methylpyrimidine diphosphate + 2-(2-Carboxy-4-methylthiazol-5-yl)ethyl phosphate <=> Thiamin monophosphate + Diphosphate + CO2 (R10712, EC 2.5.1.3). Catalysed by thiamine-phosphate pyrophosphorylase: thiE (QC826_24685).
Step 6: Thiamin monophosphate => Thiamin diphosphate. ATP + Thiamin monophosphate <=> ADP + Thiamin diphosphate (R00617, EC 2.7.4.16). Catalysed by thiamine-monophosphate kinase: thiL (QC826_01750).

Further reactions
- Precorrin 2 => Precorrin 3A. S-Adenosyl-L-methionine + Precorrin 2 <=> S-Adenosyl-L-homocysteine + Precorrin 3A + H+ (R03948, EC 2.1.1.130). Catalysed by precorrin-2/cobalt-factor-2 C20-methyltransferase: cobI.
- Precorrin 4 => Precorrin 5. S-Adenosyl-L-methionine + Precorrin 4 <=> S-Adenosyl-L-homocysteine + Precorrin 5 (R05181, EC 2.1.1.133). Catalysed by precorrin-4/cobalt-precorrin-4 C11-methyltransferase: cobM.
- Precorrin 8X <=> Hydrogenobyrinate (R05177, EC 5.4.99.61). Catalysed by precorrin-8X/cobalt-precorrin-8 methylmutase: QC826_15945.
- Hydrogenobyrinate => Hydrogenobyrinate a,c diamide. Hydrogenobyrinate + 2 L-Glutamine + 2 ATP + 2 H2O <=> Hydrogenobyrinate a,c diamide + 2 Orthophosphate + 2 L-Glutamate + 2 ADP (R05224, EC 6.3.5.9). Catalysed by cobyrinic acid a,c-diamide synthase: QC826_25295.
- Demethylmenaquinol => Menaquinol. Demethylmenaquinol + S-Adenosyl-L-methionine <=> Menaquinol + S-Adenosyl-L-homocysteine (R09736, EC 2.1.1.163). Catalysed by demethylmenaquinone methyltransferase / 2-methoxy-6-polyprenyl-1,4-benzoquinol methylase: ubiE.
- L-Tryptophan => L-Formylkynurenine. L-Tryptophan + Oxygen <=> L-Formylkynurenine (R00678, EC 1.13.11.11). Catalysed by tryptophan 2,3-dioxygenase: kynA (QC826_08755).
- D-Mannose 1-phosphate => GDP-mannose. GTP + D-Mannose 1-phosphate <=> Diphosphate + GDP-mannose (R00885, EC 2.7.7.13). Catalysed by mannose-1-phosphate guanylyltransferase: QC826_21330.
- D-Glucose 1-phosphate => UDP-glucose. UTP + D-Glucose 1-phosphate <=> Diphosphate + UDP-glucose (R00289, EC 2.7.7.9). Catalysed by UTP--glucose-1-phosphate uridylyltransferase: galU (QC826_16415).
- UDP-glucose => UDP-glucuronate. UDP-glucose + H2O + 2 NAD+ <=> UDP-glucuronate + 2 NADH + 2 H+ (R00286, EC 1.1.1.22). Catalysed by UDPglucose 6-dehydrogenase: QC826_21825.
- 3-Amino-2-oxopropyl phosphate => Pyridoxine phosphate. 3-Amino-2-oxopropyl phosphate + 1-Deoxy-D-xylulose 5-phosphate <=> Pyridoxine phosphate + Orthophosphate + 2 H2O (R05838, EC 2.6.99.2). Catalysed by pyridoxine 5-phosphate synthase: pdxJ (QC826_09270).
- Pyridoxine phosphate => Pyridoxal phosphate. Pyridoxine phosphate + Oxygen <=> Hydrogen peroxide + Pyridoxal phosphate (R00278, EC 1.4.3.5). Catalysed by pyridoxamine 5'-phosphate oxidase: pdxH (QC826_01685).
- Thiamin monophosphate => Thiamine. Thiamin monophosphate + H2O <=> Thiamine + Orthophosphate (R02135, EC 3.1.3.1). Catalysed by alkaline phosphatase: QC826_25620.
- 3-Aminopropanal => beta-Alanine. 3-Aminopropanal + NAD+ + H2O <=> beta-Alanine + NADH + H+ (R00904, EC 1.2.1.3). Catalysed by aldehyde dehydrogenase (NAD+): QC826_17975.
- 8-Amino-7-(carboxyamino)nonanoate => Dethiobiotin. 8-Amino-7-(carboxyamino)nonanoate + ATP <=> Dethiobiotin + ADP + Orthophosphate (R12934, EC 6.3.3.3). Catalysed by dethiobiotin synthetase: bioD.
- 5,10-Methylenetetrahydrofolate <=> 5,10-Methenyltetrahydrofolate. 5,10-Methylenetetrahydrofolate + NADP+ <=> 5,10-Methenyltetrahydrofolate + NADPH (R01220, EC 1.5.1.5). Catalysed by methylenetetrahydrofolate dehydrogenase (NADP+) / methenyltetrahydrofolate cyclohydrolase: folD (QC826_04640).
- 5,10-Methenyltetrahydrofolate <=> 10-Formyltetrahydrofolate. 5,10-Methenyltetrahydrofolate + H2O <=> 10-Formyltetrahydrofolate + H+ (R01655, EC 3.5.4.9). Catalysed by methylenetetrahydrofolate dehydrogenase (NADP+) / methenyltetrahydrofolate cyclohydrolase: folD.
- Chorismate => 4-Amino-4-deoxychorismate. Chorismate + L-Glutamine <=> 4-Amino-4-deoxychorismate + L-Glutamate (R01716, EC 2.6.1.85). Catalysed by para-aminobenzoate synthetase / 4-amino-4-deoxychorismate lyase: pabB (QC826_28990).
- 4-Amino-4-deoxychorismate => 4-Aminobenzoate. 4-Amino-4-deoxychorismate <=> 4-Aminobenzoate + Pyruvate (R05553, EC 4.1.3.38). Catalysed by para-aminobenzoate synthetase / 4-amino-4-deoxychorismate lyase: pabB.
- Phylloquinone => Phylloquinol. Phylloquinone + NADH + H+ <=> Phylloquinol + NAD+ (R03816, EC 1.6.5.2). Catalysed by NAD(P)H dehydrogenase (quinone): wrbA (QC826_14940); NAD(P)H dehydrogenase (quinone): QC826_17830.
- Heme => Heme O. Heme + H2O + trans,trans-Farnesyl diphosphate <=> Heme O + Diphosphate (R07411, EC 2.5.1.141). Catalysed by heme o synthase: cyoE (QC826_24420).
- Heme O => Heme A. Heme O + H2O + 2 Acceptor <=> Heme A + 2 Reduced acceptor (R07412, EC 1.17.99.9). Catalysed by heme a synthase: QC826_24425.
- GTP => 7,8-Dihydroneopterin 3'-triphosphate. GTP + H2O <=> 7,8-Dihydroneopterin 3'-triphosphate + Formate (R00424, EC 3.5.4.16). Catalysed by GTP cyclohydrolase IA: folE.
- 7,8-Dihydroneopterin 3'-triphosphate => 6-Pyruvoyltetrahydropterin. 7,8-Dihydroneopterin 3'-triphosphate <=> 6-Pyruvoyltetrahydropterin + Triphosphate (R04286, EC 4.2.3.12). Catalysed by 6-pyruvoyltetrahydropterin/6-carboxytetrahydropterin synthase: queD (QC826_13025).
- 4-Methyl-5-(2-phosphooxyethyl)thiazole + 4-Amino-5-hydroxymethyl-2-methylpyrimidine diphosphate => Thiamin monophosphate. 4-Amino-5-hydroxymethyl-2-methylpyrimidine diphosphate + 4-Methyl-5-(2-phosphooxyethyl)thiazole <=> Diphosphate + Thiamin monophosphate (R03223, EC 2.5.1.3). Catalysed by thiamine-phosphate pyrophosphorylase: thiE.
- Menaquinone => Menaquinol. Menaquinone + H+ + NADH <=> Menaquinol + NAD+ (R02964, EC 1.6.5.2). Catalysed by NAD(P)H dehydrogenase (quinone): wrbA; NAD(P)H dehydrogenase (quinone): QC826_17830.
- NAD+ => NADP+. ATP + NAD+ <=> ADP + NADP+ (R00104, EC 2.7.1.23). Catalysed by NAD+ kinase: QC826_01210.
- Dihydrofolate <=> Folate. Dihydrofolate + NAD+ <=> Folate + NADH + H+ (R02235, EC 1.5.1.3). Catalysed by dihydrofolate reductase: QC826_15005.
- Folate => Tetrahydrofolate. Tetrahydrofolate + 2 NAD+ <=> Folate + 2 NADH + 2 H+ (R00937, EC 1.5.1.3). Catalysed by dihydrofolate reductase: QC826_15005.
- Tetrahydrofolate <=> THF-L-glutamate. ATP + Tetrahydrofolate + L-Glutamate <=> ADP + Orthophosphate + THF-L-glutamate (R00942, EC 6.3.2.17). Catalysed by dihydrofolate synthase / folylpolyglutamate synthase: folC.
- Folate => Tetrahydrofolate. Tetrahydrofolate + 2 NADP+ <=> Folate + 2 NADPH + 2 H+ (R00940, EC 1.5.1.3). Catalysed by dihydrofolate reductase: QC826_15005.
- Dihydrofolate <=> Folate. Dihydrofolate + NADP+ <=> Folate + NADPH + H+ (R02236, EC 1.5.1.3). Catalysed by dihydrofolate reductase: QC826_15005.
- 4-Amino-5-hydroxymethyl-2-methylpyrimidine => 4-Amino-2-methyl-5-(phosphooxymethyl)pyrimidine. ATP + 4-Amino-5-hydroxymethyl-2-methylpyrimidine <=> ADP + 4-Amino-2-methyl-5-(phosphooxymethyl)pyrimidine (R03471, EC 2.7.1.49). Catalysed by hydroxymethylpyrimidine/phosphomethylpyrimidine kinase: QC826_02815, QC826_24690.
- Enzyme N6-(dihydrolipoyl)lysine <=> Enzyme N6-(lipoyl)lysine. Enzyme N6-(dihydrolipoyl)lysine + NAD+ <=> Enzyme N6-(lipoyl)lysine + NADH + H+ (R07618, EC 1.8.1.4). Catalysed by dihydrolipoyl dehydrogenase: lpdA (QC826_04655), lpdA (QC826_07290), QC826_30295.
- L-Methionine => S-Adenosyl-L-methionine. Orthophosphate + Diphosphate + S-Adenosyl-L-methionine <=> ATP + L-Methionine + H2O (R00177, EC 2.5.1.6). Catalysed by S-adenosylmethionine synthetase: metK (QC826_27920).
- Nicotinate => Nicotinate D-ribonucleotide. Nicotinate D-ribonucleotide + Diphosphate + ADP + Orthophosphate <=> Nicotinate + 5-Phospho-alpha-D-ribose 1-diphosphate + ATP + H2O + H+ (R01724, EC 6.3.4.21). Catalysed by nicotinate phosphoribosyltransferase: pncB (QC826_22000).
- Cob(I)alamin => Cobamide coenzyme. ATP + Cob(I)alamin <=> Triphosphate + Cobamide coenzyme (R01492, EC 2.5.1.17). Catalysed by cob(I)alamin adenosyltransferase: QC826_24575; cob(I)alamin adenosyltransferase: cobO.
- 3-(4-Hydroxyphenyl)pyruvate => Homogentisate. 3-(4-Hydroxyphenyl)pyruvate + Oxygen <=> Homogentisate + CO2 (R02521, EC 1.13.11.27). Catalysed by 4-hydroxyphenylpyruvate dioxygenase: hppD (QC826_17600).
- L-Cysteine => [Enzyme]-S-sulfanylcysteine. [Enzyme]-cysteine + L-Cysteine <=> [Enzyme]-S-sulfanylcysteine + L-Alanine (R07460, EC 2.8.1.7). Catalysed by cysteine desulfurase: QC826_07805, QC826_27655.
- Reduced FMN => Dimethylbenzimidazole. Reduced FMN + Oxygen <=> Dimethylbenzimidazole + D-Erythrose 4-phosphate + H2O (R09083, EC 1.13.11.79). Catalysed by 5,6-dimethylbenzimidazole synthase: bluB (QC826_25330).
- 7,8-Dihydrobiopterin => Tetrahydrobiopterin. Tetrahydrobiopterin + NADP+ <=> 7,8-Dihydrobiopterin + NADPH + H+ (R11765, EC 1.5.1.3). Catalysed by dihydrofolate reductase: QC826_15005.
- THF-polyglutamate <=> THF-polyglutamate. ATP + THF-polyglutamate(n) + L-Glutamate <=> ADP + Orthophosphate + THF-polyglutamate(n+1) (R04241, EC 6.3.2.17). Catalysed by dihydrofolate synthase / folylpolyglutamate synthase: folC.

Other genes on the map
- QC826_09610: SCP2 sterol-binding domain-containing protein [K24843]

This pathway is Biosynthesis of cofactors - Rugamonas sp. DEMB1.
KEGG pathway rug01240

Modules complete in this genome
- Tetrahydrofolate biosynthesis, GTP => THF (M00126)
- Pyrimidine ribonucleotide biosynthesis, UMP => UDP/UTP,CDP/CTP (M00052)
- NAD biosynthesis, aspartate => quinolinate => NAD (M00115)
- Glutathione biosynthesis, glutamate => glutathione (M00118)
- Cobalamin biosynthesis, cobyrinate a,c-diamide => cobalamin (M00122)
- Biotin biosynthesis, pimeloyl-ACP/CoA => biotin (M00123)
- Lipoic acid biosynthesis, plants and bacteria, octanoyl-ACP => dihydrolipoyl-E2/H (M00881)
- Molybdenum cofactor biosynthesis, GTP => molybdenum cofactor (M00880)
